32040.0 (lanl/friendlyNets): L-methionine biosynthesis I
Organism: Paracidovorax konjaci
3 reactions.
The model file names no subsystems; reactions are grouped by the subsystem or pathway that their identifiers have in BiGG, VMH, KEGG or MetaCyc, so a group may be only a fragment of its pathway.

- (2R)-2-azaniumyl-4-{[(2R)-2-azaniumyl-2-carboxylatoethyl]sulfanyl}butanoate => Homocysteine + Dehydroalanine in the cytosol. rxn42332_c0, no gene assigned.
- Dehydroalanine => 2-iminiopropanoate in the cytosol. rxn41492_c0, no gene assigned.
- H2O + 2-iminiopropanoate => NH3 + Pyruvate in the cytosol. rxn44493_c0, no gene assigned.